A KEGG organism pathway
Organism: Wolbachia endosymbiont of Delia radicum (Prokaryotes > Bacteria > Alphaproteobacteria > Wolbachia)
The steps and any description are KEGG's general ones. This genome's genes are matched to them by orthology.

Reaction sequence 1:
1) L-Proline => (S)-1-Pyrroline-5-carboxylate. L-Proline + Quinone <=> (S)-1-Pyrroline-5-carboxylate + Hydroquinone (R01253, EC 1.5.5.2). Catalysed by RHH-type transcriptional regulator, proline utilization regulon repressor / proline dehydrogenase / delta 1-pyrroline-5-carboxylate dehydrogenase: putA (L2227_06085).
2) (S)-1-Pyrroline-5-carboxylate <=> L-Glutamate 5-semialdehyde. L-Glutamate 5-semialdehyde <=> (S)-1-Pyrroline-5-carboxylate + H2O (R03314). Non-enzymatic.
3) L-Glutamate 5-semialdehyde => L-Glutamate. L-Glutamate 5-semialdehyde + NADP+ + H2O <=> L-Glutamate + NADPH + H+ (R13148, EC 1.2.1.88). Catalysed by RHH-type transcriptional regulator, proline utilization regulon repressor / proline dehydrogenase / delta 1-pyrroline-5-carboxylate dehydrogenase: putA.

Further reactions:
- L-Glutamate 5-semialdehyde => L-Glutamate. L-Glutamate 5-semialdehyde + NAD+ + H2O <=> L-Glutamate + NADH + H+ (R00245, EC 1.2.1.88). Catalysed by RHH-type transcriptional regulator, proline utilization regulon repressor / proline dehydrogenase / delta 1-pyrroline-5-carboxylate dehydrogenase: putA.
- (S)-1-Pyrroline-5-carboxylate => L-Glutamate. (S)-1-Pyrroline-5-carboxylate + NAD+ + 2 H2O <=> L-Glutamate + NADH + H+ (R00707, EC 1.2.1.88). Catalysed by RHH-type transcriptional regulator, proline utilization regulon repressor / proline dehydrogenase / delta 1-pyrroline-5-carboxylate dehydrogenase: putA.
- L-4-Hydroxyglutamate semialdehyde => L-erythro-4-Hydroxyglutamate. L-erythro-4-Hydroxyglutamate + NADH + H+ <=> L-4-Hydroxyglutamate semialdehyde + NAD+ + H2O (R05051, EC 1.2.1.88). Catalysed by RHH-type transcriptional regulator, proline utilization regulon repressor / proline dehydrogenase / delta 1-pyrroline-5-carboxylate dehydrogenase: putA.
- L-erythro-4-Hydroxyglutamate => (4R)-4-Hydroxy-2-oxoglutarate. L-erythro-4-Hydroxyglutamate + 2-Oxoglutarate <=> (4R)-4-Hydroxy-2-oxoglutarate + L-Glutamate (R05052, EC 2.6.1.1). Catalysed by aspartate aminotransferase: L2227_05385.
- L-1-Pyrroline-3-hydroxy-5-carboxylate => L-erythro-4-Hydroxyglutamate. L-1-Pyrroline-3-hydroxy-5-carboxylate + NAD+ + 2 H2O <=> L-erythro-4-Hydroxyglutamate + NADH + H+ (R04444, EC 1.2.1.88). Catalysed by RHH-type transcriptional regulator, proline utilization regulon repressor / proline dehydrogenase / delta 1-pyrroline-5-carboxylate dehydrogenase: putA.
- L-1-Pyrroline-3-hydroxy-5-carboxylate => L-erythro-4-Hydroxyglutamate. L-1-Pyrroline-3-hydroxy-5-carboxylate + NADP+ + 2 H2O <=> L-erythro-4-Hydroxyglutamate + NADPH + H+ (R04445, EC 1.2.1.88). Catalysed by RHH-type transcriptional regulator, proline utilization regulon repressor / proline dehydrogenase / delta 1-pyrroline-5-carboxylate dehydrogenase: putA.

This pathway is Arginine and proline metabolism - Wolbachia endosymbiont of Delia radicum.
KEGG pathway wej00330
Class: Metabolism > Amino acid metabolism

Modules complete in this genome:
- Proline degradation, proline => glutamate (M00970)
